EMBL GEMs Campylobacter gracilis ATCC 33236: Amino acids and related molecules
Organism: Campylobacter gracilis ATCC 33236
7 reactions and 5 genes.
The model file names no subsystems; reactions are grouped by the subsystem or pathway that their identifiers have in BiGG, VMH, KEGG or MetaCyc, so a group may be only a fragment of its pathway.

- N2-Acetyl-L-ornithine + H2O => Acetate + L Ornithine in the cytosol. Acetylornithine deacetylase (EC 3.5.1.14, 3.5.1.16), no gene assigned.
- N2-Acetyl-L-ornithine + L-Glutamate <=> N-Acetyl-L-glutamate + L Ornithine in the cytosol. Ornithine transacetylase (EC 2.3.1.35), encoded by WP_005873126.1.
- (R)-2,3-Dihydroxy-3-methylpentanoate => H2O + R 2 Oxo 3 methylpentanoate in the cytosol. Dihydroxy acid dehydratase  2 3 dihydroxy 3 methylpentanoate, encoded by WP_005872768.1.
- H2O + L-Isoleucine + NAD+ <=> H+ + NADH + Ammonium + R 2 Oxo 3 methylpentanoate in the cytosol. Isoleucine dehydrogenase (EC 1.4.1.20, 1.4.1.9), no gene assigned.
- L-Glutamate + 3-(Imidazol-4-yl)-2-oxopropyl phosphate => 2-Oxoglutarate + H+ + L-Histidinol phosphate in the cytosol. Histidinol phosphate transaminase (EC 2.6.1.9), encoded by WP_005869544.1 or WP_005873285.1.
- Reduced thioredoxin + L methionine R oxide => H2O + L-Methionine + Oxidized thioredoxin in the cytosol. L methionine R oxide reductase  trdrd, encoded by WP_005873192.1.
- Hydrogen peroxide + L-Methionine => H2O + L methionine R oxide in the cytosol. L methionine R oxide  H2O2, encoded by WP_005873192.1.

Genes: WP_005872768.1, WP_005869544.1, WP_005873285.1, WP_005873192.1, WP_005873126.1